One subsystem of SRR9274678.asm1 (Gibbons-Lab/2021_microbiome_course_data), a genome-scale metabolic model of an organism or community that the file does not name: 4 reactions and 5 genes.
The model file names no subsystems; reactions are grouped by the subsystem or pathway that their identifiers have in BiGG, VMH, KEGG or MetaCyc, so a group may be only a fragment of its pathway.

1. Malic enzyme (NADP), EC 1.1.1.40
   L-Malate + NADP+ -> CO2 + NADPH + Pyruvate  (cytosol)
   Genes: k141_29_7
   Rhea 18253, 18254; KEGG R00216; MetaNetX MNXR101443

2. Inorganic diphosphatase, EC 3.6.1.1
   H2O + Diphosphate -> H+ + 2 Phosphate  (cytosol)
   Genes: k141_12_8 or k141_79_46 or k141_9_25
   Rhea 24576, 24577; KEGG R00004; MetaNetX MNXR100808

3. Inorganic triphosphatase, EC 3.6.1.25
   H2O + Inorganic triphosphate -> H+ + Phosphate + Diphosphate  (cytosol)
   Genes: k141_12_8 or k141_79_46
   Rhea 14157, 14158; KEGG R00138; MetaNetX MNXR103069

4. Phosphoenolpyruvate carboxylase, EC 4.1.1.31
   CO2 + H2O + Phosphoenolpyruvate -> H+ + Oxaloacetate + Phosphate  (cytosol)
   Genes: k141_65_1
   Rhea 23072, 23073; KEGG R00345; MetaNetX MNXR103096

Genes: k141_29_7, k141_12_8, k141_79_46, k141_9_25, k141_65_1

Subsystem: Anaplerotic Reactions